Fatty acid synthesis in Helicobacter pylori HP250BFiV
Subsystem of AGORA2 Helicobacter pylori HP250BFiV, a genome-scale metabolic model of Helicobacter pylori HP250BFiV, version 2.01. It holds 99 reactions and 6 genes.
Reactions are grouped by the subsystem they have in other AGORA2 strains.

1. 2-methylpropionyl-ACPmalonyl-[acyl-carrier-protein] C-acyltransferase (decarboxylating), EC 2.3.1.41
   2-methylpropionyl-ACP,isobutyryl-ACP + proton + Malonyl-[acyl-carrier protein] => 4-methyl-3-oxo-pentanoyl-ACP + acyl carrier protein + Carbon dioxide  (cytoplasm)
   Genes: HMPREF1446_RS07120 and HMPREF1446_RS08020

2. 4-methyl-3-oxo-pentanoyl-ACPNADP+ oxidoreductase, EC 1.1.1.100
   4-methyl-3-oxo-pentanoyl-ACP + proton + Nicotinamide adenine dinucleotide phosphate - reduced <=> 4-methyl-3-hydroxy-pentanoyl-ACP + Nicotinamide adenine dinucleotide phosphate  (cytoplasm)
   Genes: HMPREF1446_RS04085 or HMPREF1446_RS08030

3. 3-methylbutanoyl-ACPmalonyl-[acyl-carrier-protein] C-acyltransferase (decarboxylating), EC 2.3.1.41
   3-methylbutanoyl-ACP,isovaleryl-ACP + proton + Malonyl-[acyl-carrier protein] => 5-methyl-3-oxo-hexanoyl-ACP + acyl carrier protein + Carbon dioxide  (cytoplasm)
   Genes: HMPREF1446_RS08020 and HMPREF1446_RS07120

4. 5-methyl-3-oxo-hexanoyl-ACPNADP+ oxidoreductase, EC 1.1.1.100
   5-methyl-3-oxo-hexanoyl-ACP + proton + Nicotinamide adenine dinucleotide phosphate - reduced <=> 5-methyl-3-hydroxy-hexanoyl-ACP + Nicotinamide adenine dinucleotide phosphate  (cytoplasm)
   Genes: HMPREF1446_RS04085 or HMPREF1446_RS08030

5. 5-methyl-3-hydroxy-hexanoyl-ACP hydro-lyase, EC 4.2.1.59
   5-methyl-3-hydroxy-hexanoyl-ACP => 5-methyl-trans-hex-2-enoyl-ACP + Water  (cytoplasm)

6. 5-methyl-trans-hex-2-enoyl-ACPNAD+ oxidoreductase (A-specific), EC 1.3.1.9
   5-methyl-trans-hex-2-enoyl-ACP + proton + Nicotinamide adenine dinucleotide - reduced => 5-methyl-hexanoyl-ACP + Nicotinamide adenine dinucleotide  (cytoplasm)
   Genes: HMPREF1446_RS07080

7. 5-methyl-hexanoyl-ACPmalonyl-[acyl-carrier-protein] C-acyltransferase (decarboxylating), EC 2.3.1.41
   5-methyl-hexanoyl-ACP + proton + Malonyl-[acyl-carrier protein] => 7-methyl-3-oxo-octanoyl-ACP + acyl carrier protein + Carbon dioxide  (cytoplasm)
   Genes: HMPREF1446_RS08020 and HMPREF1446_RS07120

8. 7-methyl-3-oxo-octanoyl-ACPNADP+ oxidoreductase, EC 1.1.1.100
   7-methyl-3-oxo-octanoyl-ACP + proton + Nicotinamide adenine dinucleotide phosphate - reduced <=> 7-methyl-3-hydroxy-octanoyl-ACP + Nicotinamide adenine dinucleotide phosphate  (cytoplasm)
   Genes: HMPREF1446_RS08030 or HMPREF1446_RS04085

9. 7-methyl-3-hydroxy-octanoyl-ACP hydro-lyase, EC 4.2.1.59
   7-methyl-3-hydroxy-octanoyl-ACP => 7-methyl-trans-oct-2-enoyl-ACP + Water  (cytoplasm)

10. 7-methyl-trans-oct-2-enoyl-ACPNAD+ oxidoreductase (A-specific), EC 1.3.1.9
   7-methyl-trans-oct-2-enoyl-ACP + proton + Nicotinamide adenine dinucleotide - reduced => 7-methyl-octanoyl-ACP + Nicotinamide adenine dinucleotide  (cytoplasm)
   Genes: HMPREF1446_RS07080

11. 7-methyl-octanoyl-ACPmalonyl-[acyl-carrier-protein] C-acyltransferase (decarboxylating), EC 2.3.1.41
   7-methyl-octanoyl-ACP + proton + Malonyl-[acyl-carrier protein] => 9-methyl-3-oxo-decanoyl-ACP + acyl carrier protein + Carbon dioxide  (cytoplasm)
   Genes: HMPREF1446_RS08020 and HMPREF1446_RS07120

12. 9-methyl-3-oxo-decanoyl-ACPNADP+ oxidoreductase, EC 1.1.1.100
   9-methyl-3-oxo-decanoyl-ACP + proton + Nicotinamide adenine dinucleotide phosphate - reduced <=> 9-methyl-3-hydroxy-decanoyl-ACP + Nicotinamide adenine dinucleotide phosphate  (cytoplasm)
   Genes: HMPREF1446_RS04085 or HMPREF1446_RS08030

13. 9-methyl-3-hydroxy-decanoyl-ACP hydro-lyase, EC 4.2.1.59
   9-methyl-3-hydroxy-decanoyl-ACP => 9-methyl-trans-dec-2-enoyl-ACP + Water  (cytoplasm)

14. 9-methyl-trans-dec-2-enoyl-ACPNAD+ oxidoreductase (A-specific), EC 1.3.1.9
   9-methyl-trans-dec-2-enoyl-ACP + proton + Nicotinamide adenine dinucleotide - reduced => 9-methyl-decanoyl-ACP + Nicotinamide adenine dinucleotide  (cytoplasm)
   Genes: HMPREF1446_RS07080

15. 9-methyl-decanoyl-ACPmalonyl-[acyl-carrier-protein] C-acyltransferase (decarboxylating), EC 2.3.1.41
   9-methyl-decanoyl-ACP + proton + Malonyl-[acyl-carrier protein] => 11-methyl-3-oxo-dodecanoyl-ACP + acyl carrier protein + Carbon dioxide  (cytoplasm)
   Genes: HMPREF1446_RS07120 and HMPREF1446_RS08020

16. 11-methyl-3-oxo-dodecanoyl-ACPNADP+ oxidoreductase, EC 1.1.1.100
   11-methyl-3-oxo-dodecanoyl-ACP + proton + Nicotinamide adenine dinucleotide phosphate - reduced <=> 11-methyl-3-hydroxy-dodecanoyl-ACP + Nicotinamide adenine dinucleotide phosphate  (cytoplasm)
   Genes: HMPREF1446_RS04085 or HMPREF1446_RS08030

17. 11-methyl-3-hydroxy-dodecanoyl-ACP hydro-lyase, EC 4.2.1.59
   11-methyl-3-hydroxy-dodecanoyl-ACP => 11-methyl-trans-dodec-2-enoyl-ACP + Water  (cytoplasm)

18. 11-methyl-trans-dodec-2-enoyl-ACPNAD+ oxidoreductase (A-specific), EC 1.3.1.9
   11-methyl-trans-dodec-2-enoyl-ACP + proton + Nicotinamide adenine dinucleotide - reduced => 11-methyl-dodecanoyl-ACP + Nicotinamide adenine dinucleotide  (cytoplasm)
   Genes: HMPREF1446_RS07080

19. 11-methyl-dodecanoyl-ACPmalonyl-[acyl-carrier-protein] C-acyltransferase (decarboxylating), EC 2.3.1.41
   11-methyl-dodecanoyl-ACP + proton + Malonyl-[acyl-carrier protein] => 13-methyl-3-oxo-tetra-decanoyl-ACP + acyl carrier protein + Carbon dioxide  (cytoplasm)
   Genes: HMPREF1446_RS07120 and HMPREF1446_RS08020

20. 13-methyl-3-oxo-tetra-decanoyl-ACPNADP+ oxidoreductase, EC 1.1.1.100
   13-methyl-3-oxo-tetra-decanoyl-ACP + proton + Nicotinamide adenine dinucleotide phosphate - reduced <=> 13-methyl-3-hydroxy-tetra-decanoyl-ACP + Nicotinamide adenine dinucleotide phosphate  (cytoplasm)
   Genes: HMPREF1446_RS08030 or HMPREF1446_RS04085

21. 13-methyl-3-hydroxy-tetra-decanoyl-ACP hydro-lyase, EC 4.2.1.59
   13-methyl-3-hydroxy-tetra-decanoyl-ACP => 13-methyl-trans-tetra-dec-2-enoyl-ACP + Water  (cytoplasm)

22. 13-methyl-trans-tetra-dec-2-enoyl-ACPNAD+ oxidoreductase (A-specific), EC 1.3.1.9
   13-methyl-trans-tetra-dec-2-enoyl-ACP + proton + Nicotinamide adenine dinucleotide - reduced => 13-methyl-tetra-decanoyl-ACP + Nicotinamide adenine dinucleotide  (cytoplasm)
   Genes: HMPREF1446_RS07080

23. 13-methyl-tetra-decanoyl-ACPmalonyl-[acyl-carrier-protein] C-acyltransferase (decarboxylating), EC 2.3.1.41
   13-methyl-tetra-decanoyl-ACP + proton + Malonyl-[acyl-carrier protein] => 15-methyl-3-oxo-hexa-decanoyl-ACP + acyl carrier protein + Carbon dioxide  (cytoplasm)
   Genes: HMPREF1446_RS08020 and HMPREF1446_RS07120

24. 15-methyl-3-oxo-hexa-decanoyl-ACPNADP+ oxidoreductase, EC 1.1.1.100
   15-methyl-3-oxo-hexa-decanoyl-ACP + proton + Nicotinamide adenine dinucleotide phosphate - reduced <=> 15-methyl-3-hydroxy-hexa-decanoyl-ACP + Nicotinamide adenine dinucleotide phosphate  (cytoplasm)
   Genes: HMPREF1446_RS08030 or HMPREF1446_RS04085

25. 15-methyl-3-hydroxy-hexa-decanoyl-ACP hydro-lyase, EC 4.2.1.59
   15-methyl-3-hydroxy-hexa-decanoyl-ACP => 15-methyl-trans-hexa-dec-2-enoyl-ACP + Water  (cytoplasm)

26. 15-methyl-trans-hexa-dec-2-enoyl-ACPNAD+ oxidoreductase (A-specific), EC 1.3.1.9
   15-methyl-trans-hexa-dec-2-enoyl-ACP + proton + Nicotinamide adenine dinucleotide - reduced => 15-methyl-hexa-decanoyl-ACP + Nicotinamide adenine dinucleotide  (cytoplasm)
   Genes: HMPREF1446_RS07080

27. 4-methyl-3-oxo-hexanoyl-ACPmalonyl-[acyl-carrier-protein] C-acyltransferase (decarboxylating), EC 2.3.1.41
   2-methylbutanoyl-ACP,2-methylbutyryl-ACP + proton + Malonyl-[acyl-carrier protein] => 4-methyl-3-oxo-hexanoyl-ACP + acyl carrier protein + Carbon dioxide  (cytoplasm)
   Genes: HMPREF1446_RS08020 and HMPREF1446_RS07120

28. 4-methyl-3-oxo-hexanoyl-ACPNADP+ oxidoreductase, EC 1.1.1.100
   4-methyl-3-oxo-hexanoyl-ACP + proton + Nicotinamide adenine dinucleotide phosphate - reduced <=> 4-methyl-3-hydroxy-hexanoyl-ACP + Nicotinamide adenine dinucleotide phosphate  (cytoplasm)
   Genes: HMPREF1446_RS04085 or HMPREF1446_RS08030

29. 4-methyl-3-hydroxy-hexanoyl-ACP hydro-lyase, EC 4.2.1.59
   4-methyl-3-hydroxy-hexanoyl-ACP => 4-methyl-trans-hex-2-enoyl-ACP + Water  (cytoplasm)

30. 4-methyl-trans-hex-2-enoyl-ACPNAD+ oxidoreductase (A-specific), EC 1.3.1.9
   4-methyl-trans-hex-2-enoyl-ACP + proton + Nicotinamide adenine dinucleotide - reduced => 4-methyl-hexanoyl-ACP + Nicotinamide adenine dinucleotide  (cytoplasm)
   Genes: HMPREF1446_RS07080

31. 4-methyl-hexanoyl-ACPmalonyl-[acyl-carrier-protein] C-acyltransferase (decarboxylating), EC 2.3.1.41
   4-methyl-hexanoyl-ACP + proton + Malonyl-[acyl-carrier protein] => 6-methyl-3-oxo-octanoyl-ACP + acyl carrier protein + Carbon dioxide  (cytoplasm)
   Genes: HMPREF1446_RS08020 and HMPREF1446_RS07120

32. 6-methyl-3-oxo-octanoyl-ACPNADP+ oxidoreductase, EC 1.1.1.100
   6-methyl-3-oxo-octanoyl-ACP + proton + Nicotinamide adenine dinucleotide phosphate - reduced <=> 6-methyl-3-hydroxy-octanoyl-ACP + Nicotinamide adenine dinucleotide phosphate  (cytoplasm)
   Genes: HMPREF1446_RS04085 or HMPREF1446_RS08030

33. 6-methyl-3-hydroxy-octanoyl-ACP hydro-lyase, EC 4.2.1.59
   6-methyl-3-hydroxy-octanoyl-ACP => 6-methyl-trans-oct-2-enoyl-ACP + Water  (cytoplasm)

34. 6-methyl-trans-oct-2-enoyl-ACPNAD+ oxidoreductase (A-specific), EC 1.3.1.9
   6-methyl-trans-oct-2-enoyl-ACP + proton + Nicotinamide adenine dinucleotide - reduced => 6-methyl-octanoyl-ACP + Nicotinamide adenine dinucleotide  (cytoplasm)
   Genes: HMPREF1446_RS07080

35. 6-methyl-octanoyl-ACPmalonyl-[acyl-carrier-protein] C-acyltransferase (decarboxylating), EC 2.3.1.41
   6-methyl-octanoyl-ACP + proton + Malonyl-[acyl-carrier protein] => 8-methyl-3-oxo-decanoyl-ACP + acyl carrier protein + Carbon dioxide  (cytoplasm)
   Genes: HMPREF1446_RS07120 and HMPREF1446_RS08020

36. 8-methyl-3-oxo-decanoyl-ACPNADP+ oxidoreductase, EC 1.1.1.100
   8-methyl-3-oxo-decanoyl-ACP + proton + Nicotinamide adenine dinucleotide phosphate - reduced <=> 8-methyl-3-hydroxy-decanoyl-ACP + Nicotinamide adenine dinucleotide phosphate  (cytoplasm)
   Genes: HMPREF1446_RS08030 or HMPREF1446_RS04085

37. 8-methyl-3-hydroxy-decanoyl-ACP hydro-lyase, EC 4.2.1.59
   8-methyl-3-hydroxy-decanoyl-ACP => 8-methyl-trans-dec-2-enoyl-ACP + Water  (cytoplasm)

38. 8-methyl-trans-dec-2-enoyl-ACPNAD+ oxidoreductase (A-specific), EC 1.3.1.9
   8-methyl-trans-dec-2-enoyl-ACP + proton + Nicotinamide adenine dinucleotide - reduced => 8-methyl-decanoyl-ACP + Nicotinamide adenine dinucleotide  (cytoplasm)
   Genes: HMPREF1446_RS07080

39. 8-methyl-decanoyl-ACPmalonyl-[acyl-carrier-protein] C-acyltransferase (decarboxylating), EC 2.3.1.41
   8-methyl-decanoyl-ACP + proton + Malonyl-[acyl-carrier protein] => 10-methyl-3-oxo-dodecanoyl-ACP + acyl carrier protein + Carbon dioxide  (cytoplasm)
   Genes: HMPREF1446_RS08020 and HMPREF1446_RS07120

40. 10-methyl-3-oxo-dodecanoyl-ACPNADP+ oxidoreductase, EC 1.1.1.100
   10-methyl-3-oxo-dodecanoyl-ACP + proton + Nicotinamide adenine dinucleotide phosphate - reduced <=> 10-methyl-3-hydroxy-dodecanoyl-ACP + Nicotinamide adenine dinucleotide phosphate  (cytoplasm)
   Genes: HMPREF1446_RS08030 or HMPREF1446_RS04085

41. 10-methyl-3-hydroxy-dodecanoyl-ACP hydro-lyase, EC 4.2.1.59
   10-methyl-3-hydroxy-dodecanoyl-ACP => 10-methyl-trans-dodec-2-enoyl-ACP + Water  (cytoplasm)

42. 10-methyl-trans-dodec-2-enoyl-ACPNAD+ oxidoreductase (A-specific), EC 1.3.1.9
   10-methyl-trans-dodec-2-enoyl-ACP + proton + Nicotinamide adenine dinucleotide - reduced => 10-methyl-dodecanoyl-ACP + Nicotinamide adenine dinucleotide  (cytoplasm)
   Genes: HMPREF1446_RS07080

43. 10-methyl-dodecanoyl-ACPmalonyl-[acyl-carrier-protein] C-acyltransferase (decarboxylating), EC 2.3.1.41
   10-methyl-dodecanoyl-ACP + proton + Malonyl-[acyl-carrier protein] => 12-methyl-3-oxo-tetra-decanoyl-ACP + acyl carrier protein + Carbon dioxide  (cytoplasm)
   Genes: HMPREF1446_RS08020 and HMPREF1446_RS07120

44. 12-methyl-3-oxo-tetra-decanoyl-ACPNADP+ oxidoreductase, EC 1.1.1.100
   12-methyl-3-oxo-tetra-decanoyl-ACP + proton + Nicotinamide adenine dinucleotide phosphate - reduced <=> 12-methyl-3-hydroxy-tetra-decanoyl-ACP + Nicotinamide adenine dinucleotide phosphate  (cytoplasm)
   Genes: HMPREF1446_RS04085 or HMPREF1446_RS08030

45. 12-methyl-3-hydroxy-tetra-decanoyl-ACP hydro-lyase, EC 4.2.1.59
   12-methyl-3-hydroxy-tetra-decanoyl-ACP => 12-methyl-trans-tetra-dec-2-enoyl-ACP + Water  (cytoplasm)

46. 12-methyl-trans-tetra-dec-2-enoyl-ACPNAD+ oxidoreductase (A-specific), EC 1.3.1.9
   12-methyl-trans-tetra-dec-2-enoyl-ACP + proton + Nicotinamide adenine dinucleotide - reduced => 12-methyl-tetra-decanoyl-ACP + Nicotinamide adenine dinucleotide  (cytoplasm)
   Genes: HMPREF1446_RS07080

47. 12-methyl-tetra-decanoyl-ACPmalonyl-[acyl-carrier-protein] C-acyltransferase (decarboxylating), EC 2.3.1.41
   12-methyl-tetra-decanoyl-ACP + proton + Malonyl-[acyl-carrier protein] => 14-methyl-3-oxo-hexa-decanoyl-ACP + acyl carrier protein + Carbon dioxide  (cytoplasm)
   Genes: HMPREF1446_RS08020 and HMPREF1446_RS07120

48. 14-methyl-3-oxo-hexa-decanoyl-ACPNADP+ oxidoreductase, EC 1.1.1.100
   14-methyl-3-oxo-hexa-decanoyl-ACP + proton + Nicotinamide adenine dinucleotide phosphate - reduced <=> 14-methyl-3-hydroxy-hexa-decanoyl-ACP + Nicotinamide adenine dinucleotide phosphate  (cytoplasm)
   Genes: HMPREF1446_RS04085 or HMPREF1446_RS08030

49. 14-methyl-3-hydroxy-hexa-decanoyl-ACP hydro-lyase, EC 4.2.1.59
   14-methyl-3-hydroxy-hexa-decanoyl-ACP => 14-methyl-trans-hexa-dec-2-enoyl-ACP + Water  (cytoplasm)

50. 14-methyl-trans-hexa-dec-2-enoyl-ACPNAD+ oxidoreductase (A-specific), EC 1.3.1.9
   14-methyl-trans-hexa-dec-2-enoyl-ACP + proton + Nicotinamide adenine dinucleotide - reduced => 14-methyl-hexa-decanoyl-ACP + Nicotinamide adenine dinucleotide  (cytoplasm)
   Genes: HMPREF1446_RS07080

51. 10-methyl-trans-undec-2-enoyl-ACPNAD+ oxidoreductase (A-specific), EC 1.3.1.9
   10-methyl-trans-undec-2-enoyl-ACP + proton + Nicotinamide adenine dinucleotide - reduced => 10-methyl-undecanoyl-ACP + Nicotinamide adenine dinucleotide  (cytoplasm)
   Genes: HMPREF1446_RS07080

52. 10-methyl-undecanoyl-ACPmalonyl-[acyl-carrier-protein] C-acyltransferase (decarboxylating), EC 2.3.1.41
   10-methyl-undecanoyl-ACP + proton + Malonyl-[acyl-carrier protein] => 12-methyl-3-oxo-tridecanoyl-ACP + acyl carrier protein + Carbon dioxide  (cytoplasm)
   Genes: HMPREF1446_RS07120 and HMPREF1446_RS08020

53. 12-methyl-3-oxo-tridecanoyl-ACPNADP+ oxidoreductase, EC 1.1.1.100
   12-methyl-3-oxo-tridecanoyl-ACP + proton + Nicotinamide adenine dinucleotide phosphate - reduced <=> 12-methyl-3-hydroxy-tridecanoyl-ACP + Nicotinamide adenine dinucleotide phosphate  (cytoplasm)
   Genes: HMPREF1446_RS04085 or HMPREF1446_RS08030

54. 12-methyl-trans-tridec-2-enoyl-ACPNAD+ oxidoreductase (A-specific), EC 1.3.1.9
   12-methyl-trans-tridec-2-enoyl-ACP + proton + Nicotinamide adenine dinucleotide - reduced => 12-methyl-tridecanoyl-ACP + Nicotinamide adenine dinucleotide  (cytoplasm)
   Genes: HMPREF1446_RS07080

55. 12-methyl-tridecanoyl-ACPmalonyl-[acyl-carrier-protein] C-acyltransferase (decarboxylating), EC 2.3.1.41
   12-methyl-tridecanoyl-ACP + proton + Malonyl-[acyl-carrier protein] => 14-methyl-3-oxo-pentadecanoyl-ACP + acyl carrier protein + Carbon dioxide  (cytoplasm)
   Genes: HMPREF1446_RS07120 and HMPREF1446_RS08020

56. 14-methyl-3-oxo-pentadecanoyl-ACPNADP+ oxidoreductase, EC 1.1.1.100
   14-methyl-3-oxo-pentadecanoyl-ACP + proton + Nicotinamide adenine dinucleotide phosphate - reduced <=> 14-methyl-3-hydroxy-pentadecanoyl-ACP + Nicotinamide adenine dinucleotide phosphate  (cytoplasm)
   Genes: HMPREF1446_RS08030 or HMPREF1446_RS04085

57. 14-methyl-trans-pentadec-2-enoyl-ACPNAD+ oxidoreductase (A-specific), EC 1.3.1.9
   14-methyl-trans-pentadec-2-enoyl-ACP + proton + Nicotinamide adenine dinucleotide - reduced => 14-methyl-pentadecanoyl-ACP + Nicotinamide adenine dinucleotide  (cytoplasm)
   Genes: HMPREF1446_RS07080

58. 4-methyl-trans-pent-2-enoyl-ACPNAD+ oxidoreductase (A-specific), EC 1.3.1.9
   4-methyl-trans-pent-2-enoyl-ACP + proton + Nicotinamide adenine dinucleotide - reduced => 4-methyl-pentanoyl-ACP + Nicotinamide adenine dinucleotide  (cytoplasm)
   Genes: HMPREF1446_RS07080

59. 4-methyl-pentanoyl-ACPmalonyl-[acyl-carrier-protein] C-acyltransferase (decarboxylating), EC 2.3.1.41
   4-methyl-pentanoyl-ACP + proton + Malonyl-[acyl-carrier protein] => 6-methyl-3-oxo-heptanoyl-ACP + acyl carrier protein + Carbon dioxide  (cytoplasm)
   Genes: HMPREF1446_RS07120 and HMPREF1446_RS08020

60. 6-methyl-3-oxo-heptanoyl-ACPNADP+ oxidoreductase, EC 1.1.1.100
   6-methyl-3-oxo-heptanoyl-ACP + proton + Nicotinamide adenine dinucleotide phosphate - reduced <=> 6-methyl-3-hydroxy-heptanoyl-ACP + Nicotinamide adenine dinucleotide phosphate  (cytoplasm)
   Genes: HMPREF1446_RS04085 or HMPREF1446_RS08030

61. 6-methyl-trans-hept-2-enoyl-ACPNAD+ oxidoreductase (A-specific), EC 1.3.1.9
   6-methyl-trans-hept-2-enoyl-ACP + proton + Nicotinamide adenine dinucleotide - reduced => 6-methyl-heptanoyl-ACP + Nicotinamide adenine dinucleotide  (cytoplasm)
   Genes: HMPREF1446_RS07080

62. 6-methyl-heptanoyl-ACPmalonyl-[acyl-carrier-protein] C-acyltransferase (decarboxylating), EC 2.3.1.41
   6-methyl-heptanoyl-ACP + proton + Malonyl-[acyl-carrier protein] => 8-methyl-3-oxo-nonanoyl-ACP + acyl carrier protein + Carbon dioxide  (cytoplasm)
   Genes: HMPREF1446_RS08020 and HMPREF1446_RS07120

63. 8-methyl-3-oxo-nonanoyl-ACPNADP+ oxidoreductase, EC 1.1.1.100
   8-methyl-3-oxo-nonanoyl-ACP + proton + Nicotinamide adenine dinucleotide phosphate - reduced <=> 8-methyl-3-hydroxy-nonanoyl-ACP + Nicotinamide adenine dinucleotide phosphate  (cytoplasm)
   Genes: HMPREF1446_RS08030 or HMPREF1446_RS04085

64. 8-methyl-trans-non-2-enoyl-ACPNAD+ oxidoreductase (A-specific), EC 1.3.1.9
   8-methyl-trans-non-2-enoyl-ACP + proton + Nicotinamide adenine dinucleotide - reduced => 8-methyl-nonanoyl-ACP + Nicotinamide adenine dinucleotide  (cytoplasm)
   Genes: HMPREF1446_RS07080

65. 8-methyl-nonanoyl-ACPmalonyl-[acyl-carrier-protein] C-acyltransferase (decarboxylating), EC 2.3.1.41
   8-methyl-nonanoyl-ACP + proton + Malonyl-[acyl-carrier protein] => 10-methyl-3-oxo-undecanoyl-ACP + acyl carrier protein + Carbon dioxide  (cytoplasm)
   Genes: HMPREF1446_RS08020 and HMPREF1446_RS07120

66. 10-methyl-3-oxo-undecanoyl-ACPNADP+ oxidoreductase, EC 1.1.1.100
   10-methyl-3-oxo-undecanoyl-ACP + proton + Nicotinamide adenine dinucleotide phosphate - reduced <=> 10-methyl-3-hydroxy-undecanoyl-ACP + Nicotinamide adenine dinucleotide phosphate  (cytoplasm)
   Genes: HMPREF1446_RS08030 or HMPREF1446_RS04085

67. beta-ketoacyl-ACP synthase, EC 2.3.1.41
   Acetyl-ACP + proton + Malonyl-[acyl-carrier protein] => acyl carrier protein + Acetoacetyl-ACP + Carbon dioxide  (cytoplasm)
   Genes: HMPREF1446_RS08020 and HMPREF1446_RS07120

68. 3-oxoacyl-[acyl-carrier-protein] reductase (n-C4:0), EC 1.1.1.100
   Acetoacetyl-ACP + proton + Nicotinamide adenine dinucleotide phosphate - reduced <=> (3R)-3-Hydroxyacyl-[acyl-carrier protein] + Nicotinamide adenine dinucleotide phosphate  (cytoplasm)
   Genes: HMPREF1446_RS08030 or HMPREF1446_RS04085 or WP_001160858.1

69. 3-hydroxyacyl-[acyl-carrier-protein] dehydratase (n-C4:0), EC 4.2.1.59
   (3R)-3-Hydroxyacyl-[acyl-carrier protein] => But-2-enoyl-[acyl-carrier protein] + Water  (cytoplasm)

70. enoyl-[acyl-carrier-protein] reductase (NADH) (n-C4:0), EC 1.3.1.9
   But-2-enoyl-[acyl-carrier protein] + proton + Nicotinamide adenine dinucleotide - reduced => Butyryl-ACP (n-C4:0ACP) + Nicotinamide adenine dinucleotide  (cytoplasm)
   Genes: HMPREF1446_RS07080

71. 3-oxoacyl-[acyl-carrier-protein] synthase (n-C6:0), EC 2.3.1.41
   Butyryl-ACP (n-C4:0ACP) + proton + Malonyl-[acyl-carrier protein] => 3-Oxohexanoyl-[acyl-carrier protein] + acyl carrier protein + Carbon dioxide  (cytoplasm)
   Genes: HMPREF1446_RS07120 and HMPREF1446_RS08020

72. 3-oxoacyl-[acyl-carrier-protein] reductase (n-C6:0), EC 1.1.1.100
   3-Oxohexanoyl-[acyl-carrier protein] + proton + Nicotinamide adenine dinucleotide phosphate - reduced <=> (R)-3-Hydroxyhexanoyl-[acyl-carrier protein] + Nicotinamide adenine dinucleotide phosphate  (cytoplasm)
   Genes: HMPREF1446_RS08030 or HMPREF1446_RS04085 or WP_001160858.1

73. 3-hydroxyacyl-[acyl-carrier-protein] dehydratase (n-C6:0), EC 4.2.1.59
   (R)-3-Hydroxyhexanoyl-[acyl-carrier protein] => Water + trans-Hex-2-enoyl-[acyl-carrier protein]  (cytoplasm)

74. enoyl-[acyl-carrier-protein] reductase (NADH) (n-C6:0), EC 1.3.1.9
   proton + Nicotinamide adenine dinucleotide - reduced + trans-Hex-2-enoyl-[acyl-carrier protein] => Hexanoyl-ACP (n-C6:0ACP) + Nicotinamide adenine dinucleotide  (cytoplasm)
   Genes: HMPREF1446_RS07080

75. 3-oxoacyl-[acyl-carrier-protein] synthase (n-C8:0), EC 2.3.1.41
   proton + Hexanoyl-ACP (n-C6:0ACP) + Malonyl-[acyl-carrier protein] => 3-Oxooctanoyl-[acyl-carrier protein] + acyl carrier protein + Carbon dioxide  (cytoplasm)
   Genes: HMPREF1446_RS07120 and HMPREF1446_RS08020

76. 3-oxoacyl-[acyl-carrier-protein] reductase (n-C8:0), EC 1.1.1.100
   3-Oxooctanoyl-[acyl-carrier protein] + proton + Nicotinamide adenine dinucleotide phosphate - reduced <=> (R)-3-Hydroxyoctanoyl-[acyl-carrier protein] + Nicotinamide adenine dinucleotide phosphate  (cytoplasm)
   Genes: HMPREF1446_RS04085 or HMPREF1446_RS08030 or WP_001160858.1

77. 3-hydroxyacyl-[acyl-carrier-protein] dehydratase (n-C8:0), EC 4.2.1.59
   (R)-3-Hydroxyoctanoyl-[acyl-carrier protein] => Water + trans-Oct-2-enoyl-[acyl-carrier protein]  (cytoplasm)

78. enoyl-[acyl-carrier-protein] reductase (NADH) (n-C8:0), EC 1.3.1.9
   proton + Nicotinamide adenine dinucleotide - reduced + trans-Oct-2-enoyl-[acyl-carrier protein] => Nicotinamide adenine dinucleotide + Octanoyl-ACP (n-C8:0ACP)  (cytoplasm)
   Genes: HMPREF1446_RS07080

79. 3-oxoacyl-[acyl-carrier-protein] synthase (n-C10:0), EC 2.3.1.41
   proton + Malonyl-[acyl-carrier protein] + Octanoyl-ACP (n-C8:0ACP) => 3-Oxodecanoyl-[acyl-carrier protein] + acyl carrier protein + Carbon dioxide  (cytoplasm)
   Genes: HMPREF1446_RS07120 and HMPREF1446_RS08020

80. 3-oxoacyl-[acyl-carrier-protein] reductase (n-C10:0), EC 1.1.1.100
   3-Oxodecanoyl-[acyl-carrier protein] + proton + Nicotinamide adenine dinucleotide phosphate - reduced <=> (R)-3-Hydroxydecanoyl-[acyl-carrier protein] + Nicotinamide adenine dinucleotide phosphate  (cytoplasm)
   Genes: HMPREF1446_RS08030 or HMPREF1446_RS04085 or WP_001160858.1

81. 3-hydroxyacyl-[acyl-carrier-protein] dehydratase (n-C10:0), EC 4.2.1.59
   (R)-3-Hydroxydecanoyl-[acyl-carrier protein] => Water + trans-Dec-2-enoyl-[acyl-carrier protein]  (cytoplasm)

82. enoyl-[acyl-carrier-protein] reductase (NADH) (n-C10:0), EC 1.3.1.9
   proton + Nicotinamide adenine dinucleotide - reduced + trans-Dec-2-enoyl-[acyl-carrier protein] => Decanoyl-ACP (n-C10:0ACP) + Nicotinamide adenine dinucleotide  (cytoplasm)
   Genes: HMPREF1446_RS07080

83. 3-oxoacyl-[acyl-carrier-protein] synthase (n-C12:0), EC 2.3.1.41
   Decanoyl-ACP (n-C10:0ACP) + proton + Malonyl-[acyl-carrier protein] => 3-Oxododecanoyl-[acyl-carrier protein] + acyl carrier protein + Carbon dioxide  (cytoplasm)
   Genes: HMPREF1446_RS07120 and HMPREF1446_RS08020

84. 3-oxoacyl-[acyl-carrier-protein] reductase (n-C12:0), EC 1.1.1.100
   3-Oxododecanoyl-[acyl-carrier protein] + proton + Nicotinamide adenine dinucleotide phosphate - reduced <=> (R)-3-Hydroxydodecanoyl-[acyl-carrier protein] + Nicotinamide adenine dinucleotide phosphate  (cytoplasm)
   Genes: HMPREF1446_RS08030 or HMPREF1446_RS04085 or WP_001160858.1

85. 3-hydroxyacyl-[acyl-carrier-protein] dehydratase (n-C12:0), EC 4.2.1.59
   (R)-3-Hydroxydodecanoyl-[acyl-carrier protein] => Water + trans-Dodec-2-enoyl-[acyl-carrier protein]  (cytoplasm)

86. enoyl-[acyl-carrier-protein] reductase (NADH) (n-C12:0), EC 1.3.1.9
   proton + Nicotinamide adenine dinucleotide - reduced + trans-Dodec-2-enoyl-[acyl-carrier protein] => Dodecanoyl-ACP (n-C12:0ACP) + Nicotinamide adenine dinucleotide  (cytoplasm)
   Genes: HMPREF1446_RS07080

87. 3-oxoacyl-[acyl-carrier-protein] synthase (n-C14:0), EC 2.3.1.41
   Dodecanoyl-ACP (n-C12:0ACP) + proton + Malonyl-[acyl-carrier protein] => 3-Oxotetradecanoyl-[acyl-carrier protein] + acyl carrier protein + Carbon dioxide  (cytoplasm)
   Genes: HMPREF1446_RS08020 and HMPREF1446_RS07120

88. 3-oxoacyl-[acyl-carrier-protein] reductase (n-C14:0), EC 1.1.1.100
   3-Oxotetradecanoyl-[acyl-carrier protein] + proton + Nicotinamide adenine dinucleotide phosphate - reduced <=> (R)-3-Hydroxytetradecanoyl-[acyl-carrier protein] + Nicotinamide adenine dinucleotide phosphate  (cytoplasm)
   Genes: HMPREF1446_RS04085 or HMPREF1446_RS08030 or WP_001160858.1

89. 3-hydroxyacyl-[acyl-carrier-protein] dehydratase (n-C14:0), EC 4.2.1.59
   (R)-3-Hydroxytetradecanoyl-[acyl-carrier protein] => Water + trans-Tetradec-2-enoyl-[acyl-carrier protein]  (cytoplasm)

90. enoyl-[acyl-carrier-protein] reductase (NADH) (n-C14:0), EC 1.3.1.9
   proton + Nicotinamide adenine dinucleotide - reduced + trans-Tetradec-2-enoyl-[acyl-carrier protein] => Myristoyl-ACP (n-C14:0ACP) + Nicotinamide adenine dinucleotide  (cytoplasm)
   Genes: HMPREF1446_RS07080

91. 3-oxoacyl-[acyl-carrier-protein] synthase (n-C16:0), EC 2.3.1.41
   proton + Malonyl-[acyl-carrier protein] + Myristoyl-ACP (n-C14:0ACP) => 3-Oxohexadecanoyl-[acyl-carrier protein] + acyl carrier protein + Carbon dioxide  (cytoplasm)
   Genes: HMPREF1446_RS08020 and HMPREF1446_RS07120

92. 3-oxoacyl-[acyl-carrier-protein] reductase (n-C16:0), EC 1.1.1.100
   3-Oxohexadecanoyl-[acyl-carrier protein] + proton + Nicotinamide adenine dinucleotide phosphate - reduced <=> R-3-hydroxypalmitoyl-[acyl-carrier protein] + Nicotinamide adenine dinucleotide phosphate  (cytoplasm)
   Genes: HMPREF1446_RS08030 or HMPREF1446_RS04085 or WP_001160858.1

93. 3-hydroxyacyl-[acyl-carrier-protein] dehydratase (n-C16:0), EC 4.2.1.59
   R-3-hydroxypalmitoyl-[acyl-carrier protein] => Water + trans-Hexadec-2-enoyl-[acyl-carrier protein]  (cytoplasm)

94. enoyl-[acyl-carrier-protein] reductase (NADH) (n-C16:0), EC 1.3.1.9
   proton + Nicotinamide adenine dinucleotide - reduced + trans-Hexadec-2-enoyl-[acyl-carrier protein] => Nicotinamide adenine dinucleotide + Palmitoyl-ACP (n-C16:0ACP)  (cytoplasm)
   Genes: HMPREF1446_RS07080

95. 3-oxoacyl-[acyl-carrier-protein] synthase (n-C18:0), EC 2.3.1.41
   proton + Malonyl-[acyl-carrier protein] + Palmitoyl-ACP (n-C16:0ACP) => 3-Oxooctadecanoyl-[acyl-carrier protein] + acyl carrier protein + Carbon dioxide  (cytoplasm)
   Genes: HMPREF1446_RS07120 and HMPREF1446_RS08020

96. 3-oxoacyl-[acyl-carrier-protein] reductase (n-C18:0), EC 1.1.1.100
   3-Oxooctadecanoyl-[acyl-carrier protein] + proton + Nicotinamide adenine dinucleotide phosphate - reduced <=> (R)-3-Hydroxyoctadecanoyl-[acyl-carrier protein] + Nicotinamide adenine dinucleotide phosphate  (cytoplasm)
   Genes: HMPREF1446_RS04085 or HMPREF1446_RS08030

97. 3-hydroxyacyl-[acyl-carrier-protein] dehydratase (n-C18:0), EC 4.2.1.59
   (R)-3-Hydroxyoctadecanoyl-[acyl-carrier protein] => Water + trans-octadec-2-enoyl-[acyl-carrier protein]  (cytoplasm)

98. enoyl-[acyl-carrier-protein] reductase (NADH) (n-C18:0), EC 1.3.1.9
   proton + Nicotinamide adenine dinucleotide - reduced + trans-octadec-2-enoyl-[acyl-carrier protein] => Nicotinamide adenine dinucleotide + Octadecanoyl-ACP (n-C18:0ACP)  (cytoplasm)
   Genes: HMPREF1446_RS07080

99. Fatty Acid Synthase Polyunsaturated Fatty Acid Biosynthesis, EC 2.3.1.85
   3-Oxostearoyl-ACP + proton + Nicotinamide adenine dinucleotide phosphate - reduced => 3-Hydroxystearoyl-ACP + Nicotinamide adenine dinucleotide phosphate  (cytoplasm)
   Genes: WP_001160858.1